Generated by homology with MetaCyc database (JunGeng/Microbiota-D3): pyrimidine deoxyribonucleosides salvage
Organism: Edwardsiella tarda
4 reactions and 3 genes.

- 2'-deoxycytidine + H+ + H2O => ammonium + 2'-deoxyuridine in the system. 2'-deoxycytidine deaminase (EC 3.5.4.5), encoded by WP_005284040.1. Rhea 13434; KEGG R02485.
- ATP + 2'-deoxyuridine => ADP + dUMP + H+ in the system. 2'-deoxyuridine kinase;2''-deoxyuridine kinase;2'-deoxyuridinee kinase (EC 2.7.1.145, 2.7.1.21), encoded by tdk [WP_005285158.1]. Rhea 28207; KEGG R02099.
- dUMP + (-)CH2H4folate => DIHYDROFOLATE-GLU-N + dTMP in the system. dTMP synthase;thymidylate synthase;5,10-methylenetetrahydrofolate:dUMP C-methyltransferase (EC 2.1.1.45), encoded by thyA [WP_005282836.1]. Rhea 12105; KEGG R02101.
- ATP + thymidine => ADP + H+ + dTMP in the system. thymidine kinase (EC 2.7.1.145, 2.7.1.21), encoded by tdk [WP_005285158.1]. Rhea 19130; KEGG R01567.

Genes: tdk, WP_005284040.1, thyA